Terpenoid backbone biosynthesis in Lactobacillus brevis ATCC 367
Subsystem of AGORA2 Lactobacillus brevis ATCC 367, a genome-scale metabolic model of Lactobacillus brevis ATCC 367, version 2.01. It holds 5 reactions and 3 genes.
Reactions are grouped by the subsystem they have in other AGORA2 strains.

1. geranylgeranyltranstransferase (GGTT), EC 2.5.1.81
   2-trans,6-trans,10-trans-geranylgeranyl diphosphate(3-) + Isopentenyl diphosphate → all-trans-Pentaprenyl diphosphate + Diphosphate  (cytoplasm)
   Genes: 387344.13.peg.1540

2. trans-pentaprenyltranstransferase (PPTT), EC 2.5.1.90
   Isopentenyl diphosphate + all-trans-Pentaprenyl diphosphate → all-trans-Hexaprenyl diphosphate + Diphosphate  (cytoplasm)
   Genes: 387344.13.peg.1540

3. trans-hexaprenyltranstransferase (HEXTT), EC 2.5.1.30
   all-trans-Hexaprenyl diphosphate + Isopentenyl diphosphate → all-trans-Heptaprenyl diphosphate + Diphosphate  (cytoplasm)
   Genes: 387344.13.peg.1540

4. 2-C-methyl-D-erythritol 4-phosphate cytidylyltransferase (MEPCT), EC 2.7.7.60
   2-C-methyl-D-erythritol 4-phosphate + CTP + H+ → 4-(cytidine 5-diphospho)-2-C-methyl-D-erythritol + Diphosphate  (cytoplasm)
   Genes: 387344.13.peg.682

5. 4-(cytidine 5-diphospho)-2-C-methyl-D-erythritol kinase (CDPMEK), EC 2.7.1.148
   4-(cytidine 5-diphospho)-2-C-methyl-D-erythritol + ATP → 2-phospho-4-(cytidine 5-diphospho)-2-C-methyl-D-erythritol + ADP + H+  (cytoplasm)
   Genes: 387344.13.peg.453